One subsystem of Path2Models BMID000000140815, a genome-scale metabolic model of Haemophilus influenzae (strain 86-028NP): 29 reactions and 37 genes.
The model assigns no subsystems; reactions are grouped by the KEGG pathway of their KEGG reaction, so a group may be only a fragment of its pathway. Arrows are two-way because the pipeline did not curate directions.

reaction | equation | compartment | EC | gene rule | PMID
L-serine hydro-lyase [adding 1-C-(indol-3-yl)glycerol 3-phosphate; L-tryptophan and glyceraldehyde-3-phosphate-forming] | H2O + D-glyceraldehyde 3-phosphate + L-tryptophan zwitterion <=> L-serine + (1S,2R)-1-C-(indol-3-yl)glycerol 3-phosphate(2-) | intracellular | 4.2.1.20 | NTHI1701 or NTHI1702 or MetaCyc_GJ89_1581_MONOMER or MetaCyc_GJ89_1582_MONOMER | -
(1S,2R)-1-C-(indol-3-yl)glycerol 3-phosphate D-glyceraldehyde-3-phosphate-lyase | indole + D-glyceraldehyde 3-phosphate <=> (1S,2R)-1-C-(indol-3-yl)glycerol 3-phosphate(2-) | intracellular | 4.1.2.8, 4.2.1.20 | NTHI1701 or MetaCyc_GJ89_1581_MONOMER or MetaCyc_GJ89_1582_MONOMER | -
1-(2-Carboxyphenylamino)-1-deoxy-D-ribulose-5-phosphate carboxy-lyase(cyclizing) | H(+) + 1-(2-carboxylatophenylamino)-1-deoxy-D-ribulose 5-phosphate(3-) <=> CO(2) + H2O + (1S,2R)-1-C-(indol-3-yl)glycerol 3-phosphate(2-) | intracellular | 4.1.1.48 | NTHI1763 or MetaCyc_GJ89_1637_MONOMER | -
prephenate hydro-lyase (decarboxylating; phenylpyruvate-forming) | H(+) + prephenate <=> CO(2) + H2O + keto-phenylpyruvate | intracellular | 1.3.1.12, 4.2.1.51, 4.2.1.91 | NTHI1313 or MetaCyc_GJ89_1226_MONOMER | -
L-arogenate hydro-lyase (decarboxylating; L-phenylalanine-forming) | H(+) + L-arogenate(1-) <=> CO(2) + H2O + L-phenylalanine | intracellular | 4.2.1.51, 4.2.1.91 | NTHI1313 | -
Prephenate:NAD+ oxidoreductase(decarboxylating) | prephenate + NAD(+) <=> NADH(2-) + CO(2) + 3-(4-hydroxyphenyl)pyruvate | intracellular | 1.3.1.12, 1.3.1.43, 1.3.1.52 | NTHI1833 or MetaCyc_GJ89_1697_MONOMER | -
L-tyrosine:2-oxoglutarate aminotransferase | 2-oxoglutarate + L-tyrosine zwitterion <=> 3-(4-hydroxyphenyl)pyruvate + L-glutamate | intracellular | 2.6.1.1, 2.6.1.5, 2.6.1.57, 2.6.1.9 | NTHI1423 or NTHI0601 or NTHI1334 or MetaCyc_GJ89_1328_MONOMER | -
Prephenate:NADP+ oxidoreductase(decarboxylating) | CO(2) + 3-(4-hydroxyphenyl)pyruvate + NADPH <=> NADP(+) + prephenate | intracellular | 1.3.1.13, 1.3.1.43 | NTHI1833 | -
Shikimate:NADP+ 3-oxidoreductase | H(+) + NADPH + 3-Dehydroshikimate <=> NADP(+) + shikimate | intracellular | 1.1.1.25, 1.1.1.282 | NTHI0776 or NTHI0862 or MetaCyc_GJ89_739_MONOMER or MetaCyc_GJ89_822_MONOMER | -
ATP:shikimate 3-phosphotransferase | H(+) + 3-phosphoshikimate + ADP <=> ATP + shikimate | intracellular | 2.7.1.71 | NTHI0305 or MetaCyc_GJ89_284_MONOMER | -
Shikimate:pyrroloquinoline-quinone 3-oxidoreductase | 3-Dehydroshikimate + pyrroloquinoline quinol(3-) <=> pyrroloquinoline quinone + shikimate | intracellular | 1.1.5.8, 1.1.99.25 | NTHI0776 or NTHI0862 | -
shikimate:NAD+ 3-oxidoreductase | H(+) + NADH(2-) + 3-Dehydroshikimate <=> shikimate + NAD(+) | intracellular | 1.1.1.-, 1.1.1.25, 1.1.1.282 | NTHI0776 or NTHI0862 | -
L-phenylalanine:NAD+ oxidoreductase (deaminating) | H2O + NAD(+) + L-phenylalanine <=> H(+) + NADH(2-) + NH4(+) + keto-phenylpyruvate | intracellular | 1.4.1.20, 1.4.1.9 | NTHI0601 or NTHI1334 or NTHI1423 | -
chorismate pyruvate-lyase (amino-accepting; anthranilate-forming) | H(+) + anthranilate + H2O + pyruvate <=> NH4(+) + chorismate(2-) | intracellular | 4.1.3.27 | NTHI1767 or NTHI1768 | -
5-O-(1-Carboxyvinyl)-3-phosphoshikimate phosphate-lyase (chorismate-forming) | chorismate(2-) + phosphate <=> 5-O-(1-carboxylatovinyl)-3-phosphonatoshikimate | intracellular | 4.2.3.5 | NTHI0292 or MetaCyc_GJ89_273_MONOMER | -
Phosphoenolpyruvate:3-phosphoshikimate 5-O-(1-carboxyvinyl)-transferase | 3-phosphoshikimate + phosphoenolpyruvate <=> 5-O-(1-carboxylatovinyl)-3-phosphonatoshikimate + phosphate | intracellular | 2.5.1.19 | NTHI1462 or MetaCyc_GJ89_1363_MONOMER | -
Chorismate pyruvate-lyase (amino-accepting) | H(+) + anthranilate + pyruvate + L-glutamate <=> chorismate(2-) + L-glutamine zwitterion | intracellular | 4.1.3.27 | NTHI1767 or NTHI1768 or MetaCyc_GJ89_1640_MONOMER or MetaCyc_GJ89_1641_MONOMER | -
Chorismate pyruvatemutase | chorismate(2-) <=> prephenate | intracellular | 5.4.99.5 | NTHI1313 or NTHI1833 or MetaCyc_GJ89_1226_MONOMER | -
L-Phenylalanine:oxygen oxidoreductase (deaminating) | H2O + dioxygen + L-phenylalanine <=> NH4(+) + keto-phenylpyruvate + hydrogen peroxide | intracellular | 1.4.3.2 | NTHI0601 or NTHI1334 or NTHI1423 | -
L-Tyrosine:oxygen oxidoreductase (deaminating) | H(+) + H2O + dioxygen + L-tyrosine zwitterion <=> H(+) + NH4(+) + 3-(4-hydroxyphenyl)pyruvate + hydrogen peroxide | intracellular | 1.4.3.2 | NTHI0601 or NTHI1334 or NTHI1423 | -
L-tyrosine:pyruvate aminotransferase | pyruvate + L-tyrosine zwitterion <=> 3-(4-hydroxyphenyl)pyruvate + L-alanine zwitterion | intracellular | 2.6.1.58 | NTHI0601 or NTHI1334 or NTHI1423 | -
L-phenylalanine:pyruvate aminotransferase | pyruvate + L-phenylalanine <=> keto-phenylpyruvate + L-alanine zwitterion | intracellular | 2.6.1.58 | NTHI0601 or NTHI1334 or NTHI1423 | -
L-Phenylalanine:2-oxoglutarate aminotransferase | 2-oxoglutarate + L-phenylalanine <=> keto-phenylpyruvate + L-glutamate | intracellular | 2.6.1.1, 2.6.1.24, 2.6.1.42, 2.6.1.5, 2.6.1.57, 2.6.1.58, 2.6.1.60, 2.6.1.7, 2.6.1.9 | NTHI0601 or NTHI1334 or NTHI1423 or MetaCyc_GJ89_1328_MONOMER or MetaCyc_GJ89_1194_MONOMER | -
L-serine hydro-lyase (adding indole; L-tryptophan-forming) | H2O + L-tryptophan zwitterion <=> indole + L-serine | intracellular | 4.2.1.122, 4.2.1.20 | NTHI1702 or NTHI1701 or MetaCyc_GJ89_1581_MONOMER or MetaCyc_GJ89_1582_MONOMER | -
Phosphoenolpyruvate:D-erythrose-4-phosphate C-(1-carboxyvinyl)transferase (phosphate hydrolysing, 2-carboxy-2-oxoethyl-forming) | H2O + D-erythrose 4-phosphate(2-) + phosphoenolpyruvate <=> 7-phospho-2-dehydro-3-deoxy-D-arabino-heptonate + phosphate | intracellular | 2.5.1.54, 4.1.2.15 | NTHI1587 or MetaCyc_GJ89_1478_MONOMER | -
2-Dehydro-3-deoxy-D-arabino-heptonate 7-phosphate phosphate-lyase (cyclyzing) | (-)-3-dehydroquinate + phosphate <=> 7-phospho-2-dehydro-3-deoxy-D-arabino-heptonate | intracellular | 4.2.3.4, 4.6.1.3 | NTHI0306 or MetaCyc_GJ89_285_MONOMER | -
N-(5-Phospho-D-ribosyl)anthranilate:pyrophosphate phosphoribosyl-transferase | anthranilate + 5-phosphoribosyl diphosphate <=> diphosphate(3-) + N-(5-phosphonato-beta-D-ribosyl)anthranilate | intracellular | 2.4.2.18 | NTHI1764 or MetaCyc_GJ89_1638_MONOMER | -
N-(5-Phospho-beta-D-ribosyl)anthranilate ketol-isomerase | N-(5-phosphonato-beta-D-ribosyl)anthranilate <=> 1-(2-carboxylatophenylamino)-1-deoxy-D-ribulose 5-phosphate(3-) | intracellular | 5.3.1.24 | NTHI1763 or MetaCyc_GJ89_1637_MONOMER | -
3-Dehydroquinate hydro-lyase | H2O + 3-Dehydroshikimate <=> (-)-3-dehydroquinate | intracellular | 4.2.1.10 | NTHI1143 or MetaCyc_GJ89_1086_MONOMER | -

Genes: NTHI1701, NTHI1702, MetaCyc_GJ89_1581_MONOMER, MetaCyc_GJ89_1582_MONOMER, NTHI1423, NTHI0601, NTHI1334, MetaCyc_GJ89_1328_MONOMER, MetaCyc_GJ89_1194_MONOMER, NTHI1587, MetaCyc_GJ89_1478_MONOMER, NTHI0292, MetaCyc_GJ89_273_MONOMER, NTHI1763, MetaCyc_GJ89_1637_MONOMER, NTHI1764, MetaCyc_GJ89_1638_MONOMER, NTHI1767, NTHI1768, MetaCyc_GJ89_1640_MONOMER, MetaCyc_GJ89_1641_MONOMER, NTHI1313, NTHI1833, MetaCyc_GJ89_1226_MONOMER, MetaCyc_GJ89_1697_MONOMER, NTHI1462, MetaCyc_GJ89_1363_MONOMER, NTHI0305, MetaCyc_GJ89_284_MONOMER, NTHI0776, NTHI0862, MetaCyc_GJ89_739_MONOMER, MetaCyc_GJ89_822_MONOMER, NTHI1143, MetaCyc_GJ89_1086_MONOMER, NTHI0306, MetaCyc_GJ89_285_MONOMER

Subsystem: Phenylalanine, tyrosine and tryptophan biosynthesis